Path2Models BMID000000142189: Inositol phosphate metabolism
Organism: Candidatus Arthromitus sp. SFB-mouse-Yit
2 reactions and 3 genes.
The model assigns no subsystems; reactions are grouped by the KEGG pathway of their KEGG reaction, so a group may be only a fragment of its pathway. Arrows are two-way because the pipeline did not curate directions.

1. D-glyceraldehyde-3-phosphate aldose-ketose-isomerase, EC 5.3.1.1
   glycerone phosphate <=> D-glyceraldehyde 3-phosphate  (intracellular)
   Genes: MOUSESFB_0176

2. 1-Phosphatidyl-D-myo-inositol inositolphosphohydrolase, EC 3.1.4.3, 4.6.1.13
   H2O + a 1-phosphatidyl-1D-myo-inositol <=> 1,2-diacyl-sn-glycerol + 1D-myo-inositol 1-phosphate(2-)  (intracellular)
   Genes: MOUSESFB_0291 or MOUSESFB_0715

Genes: MOUSESFB_0176, MOUSESFB_0291, MOUSESFB_0715